AGORA2 Klebsiella pneumoniae subsp pneumoniae KPNIH17: Fatty acid synthesis
Organism: Klebsiella pneumoniae subsp pneumoniae KPNIH17
137 reactions and 21 genes.
Reactions are grouped by the subsystem they have in other AGORA2 strains.

- FAD + Hexanoyl-CoA (n-C6:0CoA) ⇌ FADH2 + trans-Hex-2-enoyl-CoA in the cytoplasm. acyl-CoA dehydrogenase (hexanoyl-CoA) (EC 1.3.99.3), encoded by KPNIH17_RS21925 or WP_004151338.1.
- FAD + Octanoyl-CoA (n-C8:0CoA) ⇌ FADH2 + trans-Oct-2-enoyl-CoA in the cytoplasm. acyl-CoA dehydrogenase (octanoyl-CoA) (EC 1.3.3.6, 1.3.8.7, 1.3.8.8), encoded by KPNIH17_RS21925 or WP_004151338.1.
- (S)-3-Hydroxyoctanoyl-CoA ⇌ H2O + trans-Oct-2-enoyl-CoA in the cytoplasm. 3-hydroxyacyl-CoA dehydratase (3-hydroxyoctanoyl-CoA) (EC 4.2.1.17), encoded by KPNIH17_RS05015 or KPNIH17_RS26465.
- Decanoyl-CoA (n-C10:0CoA) + FAD ⇌ trans-Dec-2-enoyl-CoA + FADH2 in the cytoplasm. acyl-CoA dehydrogenase (decanoyl-CoA) (EC 1.3.99.3), encoded by KPNIH17_RS21925 or WP_004151338.1.
- (S)-3-Hydroxydecanoyl-CoA ⇌ trans-Dec-2-enoyl-CoA + H2O in the cytoplasm. 3-hydroxyacyl-CoA dehydratase (3-hydroxydecanoyl-CoA) (EC 4.2.1.17), encoded by KPNIH17_RS05015 or KPNIH17_RS26465.
- Dodecanoyl-CoA (n-C12:0CoA) + FAD ⇌ trans-Dodec-2-enoyl-CoA + FADH2 in the cytoplasm. acyl-CoA dehydrogenase (dodecanoyl-CoA) (EC 1.3.3.6, 1.3.8.7, 1.3.8.8), encoded by WP_004151338.1 or KPNIH17_RS21925.
- (S)-3-Hydroxydodecanoyl-CoA ⇌ trans-Dodec-2-enoyl-CoA + H2O in the cytoplasm. 3-hydroxyacyl-CoA dehydratase (3-hydroxydodecanoyl-CoA) (EC 4.2.1.17), encoded by KPNIH17_RS05015 or KPNIH17_RS26465.
- 10-methyl-trans-undec-2-enoyl-ACP + H+ + NADH → 10-methyl-undecanoyl-ACP + NAD+ in the cytoplasm. 10-methyl-trans-undec-2-enoyl-ACPNAD+ oxidoreductase (A-specific) (EC 1.3.1.9), encoded by KPNIH17_RS07260.
- 10-methyl-undecanoyl-ACP + H+ + Malonyl-[acyl-carrier protein] → 12-methyl-3-oxo-tridecanoyl-ACP + acyl carrier protein + CO2 in the cytoplasm. 10-methyl-undecanoyl-ACPmalonyl-[acyl-carrier-protein] C-acyltransferase (decarboxylating) (EC 2.3.1.41), encoded by KPNIH17_RS09775 and (KPNIH17_RS09795 or KPNIH17_RS08000).
- 12-methyl-3-oxo-tridecanoyl-ACP + H+ + NADPH ⇌ 12-methyl-3-hydroxy-tridecanoyl-ACP + NADP+ in the cytoplasm. 12-methyl-3-oxo-tridecanoyl-ACPNADP+ oxidoreductase (EC 1.1.1.100), encoded by KPNIH17_RS09785 or KPNIH17_RS21270 or KPNIH17_RS25645 or KPNIH17_RS24500 or KPNIH17_RS14555.
- acyl carrier protein + CO2 + H2O + Myristoyl-ACP (n-C14:0ACP) + 2 NADP+ → Dodecanoyl-ACP (n-C12:0ACP) + 3 H+ + Malonyl-[acyl-carrier protein] + 2 NADPH in the cytoplasm. Fatty-acyl-ACP synthase (n-C14:0ACP), reversed, no gene assigned.
- Dodecanoyl-ACP (n-C12:0ACP) + H+ + Malonyl-[acyl-carrier protein] → 3-Oxotetradecanoyl-[acyl-carrier protein] + acyl carrier protein + CO2 in the cytoplasm. 3-oxoacyl-[acyl-carrier-protein] synthase (n-C14:0) (EC 2.3.1.41), encoded by ((KPNIH17_RS08000 or KPNIH17_RS09795) and KPNIH17_RS09775) or KPNIH17_RS26515.
- 3-Oxotetradecanoyl-[acyl-carrier protein] + H+ + NADPH ⇌ (R)-3-Hydroxytetradecanoyl-[acyl-carrier protein] + NADP+ in the cytoplasm. 3-oxoacyl-[acyl-carrier-protein] reductase (n-C14:0) (EC 1.1.1.100), encoded by KPNIH17_RS09785 or KPNIH17_RS25645 or KPNIH17_RS21270 or KPNIH17_RS24500 or KPNIH17_RS14555.
- (R)-3-Hydroxytetradecanoyl-[acyl-carrier protein] → H2O + trans-Tetradec-2-enoyl-[acyl-carrier protein] in the cytoplasm. 3-hydroxyacyl-[acyl-carrier-protein] dehydratase (n-C14:0) (EC 4.2.1.59), no gene assigned.
- H+ + NADH + trans-Tetradec-2-enoyl-[acyl-carrier protein] → Myristoyl-ACP (n-C14:0ACP) + NAD+ in the cytoplasm. enoyl-[acyl-carrier-protein] reductase (NADH) (n-C14:0) (EC 1.3.1.9), encoded by KPNIH17_RS07260.
- H+ + Malonyl-[acyl-carrier protein] + Myristoyl-ACP (n-C14:0ACP) → 3-Oxohexadecanoyl-[acyl-carrier protein] + acyl carrier protein + CO2 in the cytoplasm. 3-oxoacyl-[acyl-carrier-protein] synthase (n-C16:0) (EC 2.3.1.41), encoded by ((KPNIH17_RS08000 or KPNIH17_RS09795) and KPNIH17_RS09775) or KPNIH17_RS26515.
- 3-Oxohexadecanoyl-[acyl-carrier protein] + H+ + NADPH ⇌ R-3-hydroxypalmitoyl-[acyl-carrier protein] + NADP+ in the cytoplasm. 3-oxoacyl-[acyl-carrier-protein] reductase (n-C16:0) (EC 1.1.1.100), encoded by KPNIH17_RS21270 or KPNIH17_RS09785 or KPNIH17_RS24500 or KPNIH17_RS25645 or KPNIH17_RS14555.
- H+ + Malonyl-[acyl-carrier protein] + Octanoyl-ACP (n-C8:0ACP) → 3-Oxodecanoyl-[acyl-carrier protein] + acyl carrier protein + CO2 in the cytoplasm. 3-oxoacyl-[acyl-carrier-protein] synthase (n-C10:0) (EC 2.3.1.41), encoded by (KPNIH17_RS09775 and (KPNIH17_RS08000 or KPNIH17_RS09795)) or KPNIH17_RS26515.
- 3-Oxodecanoyl-[acyl-carrier protein] + H+ + NADPH ⇌ (R)-3-Hydroxydecanoyl-[acyl-carrier protein] + NADP+ in the cytoplasm. 3-oxoacyl-[acyl-carrier-protein] reductase (n-C10:0) (EC 1.1.1.100), encoded by KPNIH17_RS14555 or KPNIH17_RS09785 or KPNIH17_RS25645 or KPNIH17_RS21270 or KPNIH17_RS24500.
- (R)-3-Hydroxydecanoyl-[acyl-carrier protein] → H2O + trans-Dec-2-enoyl-[acyl-carrier protein] in the cytoplasm. 3-hydroxyacyl-[acyl-carrier-protein] dehydratase (n-C10:0) (EC 4.2.1.59), no gene assigned.
- H+ + NADH + trans-Dec-2-enoyl-[acyl-carrier protein] → Decanoyl-ACP (n-C10:0ACP) + NAD+ in the cytoplasm. enoyl-[acyl-carrier-protein] reductase (NADH) (n-C10:0) (EC 1.3.1.9), encoded by KPNIH17_RS07260.
- Decanoyl-ACP (n-C10:0ACP) + H+ + Malonyl-[acyl-carrier protein] → 3-Oxododecanoyl-[acyl-carrier protein] + acyl carrier protein + CO2 in the cytoplasm. 3-oxoacyl-[acyl-carrier-protein] synthase (n-C12:0) (EC 2.3.1.41), encoded by (KPNIH17_RS09775 and (KPNIH17_RS08000 or KPNIH17_RS09795)) or KPNIH17_RS26515.
- 3-Oxododecanoyl-[acyl-carrier protein] + H+ + NADPH ⇌ (R)-3-Hydroxydodecanoyl-[acyl-carrier protein] + NADP+ in the cytoplasm. 3-oxoacyl-[acyl-carrier-protein] reductase (n-C12:0) (EC 1.1.1.100), encoded by KPNIH17_RS14555 or KPNIH17_RS25645 or KPNIH17_RS09785 or KPNIH17_RS21270 or KPNIH17_RS24500.
- (R)-3-Hydroxydodecanoyl-[acyl-carrier protein] → H2O + trans-Dodec-2-enoyl-[acyl-carrier protein] in the cytoplasm. 3-hydroxyacyl-[acyl-carrier-protein] dehydratase (n-C12:0) (EC 4.2.1.59), no gene assigned.
- H+ + NADH + trans-Dodec-2-enoyl-[acyl-carrier protein] → Dodecanoyl-ACP (n-C12:0ACP) + NAD+ in the cytoplasm. enoyl-[acyl-carrier-protein] reductase (NADH) (n-C12:0) (EC 1.3.1.9), encoded by KPNIH17_RS07260.
- 10-methyl-dodecanoyl-ACP + H+ + Malonyl-[acyl-carrier protein] → 12-methyl-3-oxo-tetra-decanoyl-ACP + acyl carrier protein + CO2 in the cytoplasm. 10-methyl-dodecanoyl-ACPmalonyl-[acyl-carrier-protein] C-acyltransferase (decarboxylating) (EC 2.3.1.41), encoded by (KPNIH17_RS09795 or KPNIH17_RS08000) and KPNIH17_RS09775.
- 12-methyl-3-oxo-tetra-decanoyl-ACP + H+ + NADPH ⇌ 12-methyl-3-hydroxy-tetra-decanoyl-ACP + NADP+ in the cytoplasm. 12-methyl-3-oxo-tetra-decanoyl-ACPNADP+ oxidoreductase (EC 1.1.1.100), encoded by KPNIH17_RS09785 or KPNIH17_RS24500 or KPNIH17_RS21270 or KPNIH17_RS25645 or KPNIH17_RS14555.
- 12-methyl-3-hydroxy-tetra-decanoyl-ACP → 12-methyl-trans-tetra-dec-2-enoyl-ACP + H2O in the cytoplasm. 12-methyl-3-hydroxy-tetra-decanoyl-ACP hydro-lyase (EC 4.2.1.59), no gene assigned.
- 12-methyl-trans-tetra-dec-2-enoyl-ACP + H+ + NADH → 12-methyl-tetra-decanoyl-ACP + NAD+ in the cytoplasm. 12-methyl-trans-tetra-dec-2-enoyl-ACPNAD+ oxidoreductase (A-specific) (EC 1.3.1.9), encoded by KPNIH17_RS07260.
- 12-methyl-tetra-decanoyl-ACP + H+ + Malonyl-[acyl-carrier protein] → 14-methyl-3-oxo-hexa-decanoyl-ACP + acyl carrier protein + CO2 in the cytoplasm. 12-methyl-tetra-decanoyl-ACPmalonyl-[acyl-carrier-protein] C-acyltransferase (decarboxylating) (EC 2.3.1.41), encoded by (KPNIH17_RS08000 or KPNIH17_RS09795) and KPNIH17_RS09775.
- 14-methyl-3-oxo-hexa-decanoyl-ACP + H+ + NADPH ⇌ 14-methyl-3-hydroxy-hexa-decanoyl-ACP + NADP+ in the cytoplasm. 14-methyl-3-oxo-hexa-decanoyl-ACPNADP+ oxidoreductase (EC 1.1.1.100), encoded by KPNIH17_RS09785 or KPNIH17_RS21270 or KPNIH17_RS25645 or KPNIH17_RS24500 or KPNIH17_RS14555.
- 14-methyl-3-hydroxy-hexa-decanoyl-ACP → 14-methyl-trans-hexa-dec-2-enoyl-ACP + H2O in the cytoplasm. 14-methyl-3-hydroxy-hexa-decanoyl-ACP hydro-lyase (EC 4.2.1.59), no gene assigned.
- 14-methyl-trans-hexa-dec-2-enoyl-ACP + H+ + NADH → 14-methyl-hexa-decanoyl-ACP + NAD+ in the cytoplasm. 14-methyl-trans-hexa-dec-2-enoyl-ACPNAD+ oxidoreductase (A-specific) (EC 1.3.1.9), encoded by KPNIH17_RS07260.
- 11-methyl-dodecanoyl-ACP + H+ + Malonyl-[acyl-carrier protein] → 13-methyl-3-oxo-tetra-decanoyl-ACP + acyl carrier protein + CO2 in the cytoplasm. 11-methyl-dodecanoyl-ACPmalonyl-[acyl-carrier-protein] C-acyltransferase (decarboxylating) (EC 2.3.1.41), encoded by KPNIH17_RS09775 and (KPNIH17_RS08000 or KPNIH17_RS09795).
- 13-methyl-3-oxo-tetra-decanoyl-ACP + H+ + NADPH ⇌ 13-methyl-3-hydroxy-tetra-decanoyl-ACP + NADP+ in the cytoplasm. 13-methyl-3-oxo-tetra-decanoyl-ACPNADP+ oxidoreductase (EC 1.1.1.100), encoded by KPNIH17_RS21270 or KPNIH17_RS09785 or KPNIH17_RS24500 or KPNIH17_RS25645 or KPNIH17_RS14555.
- 13-methyl-3-hydroxy-tetra-decanoyl-ACP → 13-methyl-trans-tetra-dec-2-enoyl-ACP + H2O in the cytoplasm. 13-methyl-3-hydroxy-tetra-decanoyl-ACP hydro-lyase (EC 4.2.1.59), no gene assigned.
- 13-methyl-trans-tetra-dec-2-enoyl-ACP + H+ + NADH → 13-methyl-tetra-decanoyl-ACP + NAD+ in the cytoplasm. 13-methyl-trans-tetra-dec-2-enoyl-ACPNAD+ oxidoreductase (A-specific) (EC 1.3.1.9), encoded by KPNIH17_RS07260.
- 13-methyl-tetra-decanoyl-ACP + H+ + Malonyl-[acyl-carrier protein] → 15-methyl-3-oxo-hexa-decanoyl-ACP + acyl carrier protein + CO2 in the cytoplasm. 13-methyl-tetra-decanoyl-ACPmalonyl-[acyl-carrier-protein] C-acyltransferase (decarboxylating) (EC 2.3.1.41), encoded by KPNIH17_RS09775 and (KPNIH17_RS08000 or KPNIH17_RS09795).
- 15-methyl-3-oxo-hexa-decanoyl-ACP + H+ + NADPH ⇌ 15-methyl-3-hydroxy-hexa-decanoyl-ACP + NADP+ in the cytoplasm. 15-methyl-3-oxo-hexa-decanoyl-ACPNADP+ oxidoreductase (EC 1.1.1.100), encoded by KPNIH17_RS14555 or KPNIH17_RS25645 or KPNIH17_RS09785 or KPNIH17_RS21270 or KPNIH17_RS24500.
- 15-methyl-3-hydroxy-hexa-decanoyl-ACP → 15-methyl-trans-hexa-dec-2-enoyl-ACP + H2O in the cytoplasm. 15-methyl-3-hydroxy-hexa-decanoyl-ACP hydro-lyase (EC 4.2.1.59), no gene assigned.
- 15-methyl-trans-hexa-dec-2-enoyl-ACP + H+ + NADH → 15-methyl-hexa-decanoyl-ACP + NAD+ in the cytoplasm. 15-methyl-trans-hexa-dec-2-enoyl-ACPNAD+ oxidoreductase (A-specific) (EC 1.3.1.9), encoded by KPNIH17_RS07260.
- 12-methyl-tridecanoyl-ACP + H+ + Malonyl-[acyl-carrier protein] → 14-methyl-3-oxo-pentadecanoyl-ACP + acyl carrier protein + CO2 in the cytoplasm. 12-methyl-tridecanoyl-ACPmalonyl-[acyl-carrier-protein] C-acyltransferase (decarboxylating) (EC 2.3.1.41), encoded by KPNIH17_RS09775 and (KPNIH17_RS09795 or KPNIH17_RS08000).
- 14-methyl-3-oxo-pentadecanoyl-ACP + H+ + NADPH ⇌ 14-methyl-3-hydroxy-pentadecanoyl-ACP + NADP+ in the cytoplasm. 14-methyl-3-oxo-pentadecanoyl-ACPNADP+ oxidoreductase (EC 1.1.1.100), encoded by KPNIH17_RS14555 or KPNIH17_RS24500 or KPNIH17_RS09785 or KPNIH17_RS21270 or KPNIH17_RS25645.
- H+ + Malonyl-[acyl-carrier protein] + Palmitoyl-ACP (n-C16:0ACP) → 3-Oxooctadecanoyl-[acyl-carrier protein] + acyl carrier protein + CO2 in the cytoplasm. 3-oxoacyl-[acyl-carrier-protein] synthase (n-C18:0) (EC 2.3.1.41), encoded by KPNIH17_RS09775 and (KPNIH17_RS09795 or KPNIH17_RS08000).
- 3-Oxooctadecanoyl-[acyl-carrier protein] + H+ + NADPH ⇌ (R)-3-Hydroxyoctadecanoyl-[acyl-carrier protein] + NADP+ in the cytoplasm. 3-oxoacyl-[acyl-carrier-protein] reductase (n-C18:0) (EC 1.1.1.100), encoded by KPNIH17_RS09785 or KPNIH17_RS21270 or KPNIH17_RS24500 or KPNIH17_RS25645 or KPNIH17_RS14555.
- (R)-3-Hydroxyoctadecanoyl-[acyl-carrier protein] → H2O + trans-octadec-2-enoyl-[acyl-carrier protein] in the cytoplasm. 3-hydroxyacyl-[acyl-carrier-protein] dehydratase (n-C18:0) (EC 4.2.1.59), no gene assigned.
- H+ + NADH + trans-octadec-2-enoyl-[acyl-carrier protein] → NAD+ + Octadecanoyl-ACP (n-C18:0ACP) in the cytoplasm. enoyl-[acyl-carrier-protein] reductase (NADH) (n-C18:0) (EC 1.3.1.9), encoded by KPNIH17_RS07260.
- 2-methylpropionyl-ACP,isobutyryl-ACP + H+ + Malonyl-[acyl-carrier protein] → 4-methyl-3-oxo-pentanoyl-ACP + acyl carrier protein + CO2 in the cytoplasm. 2-methylpropionyl-ACPmalonyl-[acyl-carrier-protein] C-acyltransferase (decarboxylating) (EC 2.3.1.41), encoded by (KPNIH17_RS08000 or KPNIH17_RS09795) and KPNIH17_RS09775.
- 4-methyl-3-oxo-pentanoyl-ACP + H+ + NADPH ⇌ 4-methyl-3-hydroxy-pentanoyl-ACP + NADP+ in the cytoplasm. 4-methyl-3-oxo-pentanoyl-ACPNADP+ oxidoreductase (EC 1.1.1.100), encoded by KPNIH17_RS21270 or KPNIH17_RS09785 or KPNIH17_RS24500 or KPNIH17_RS25645 or KPNIH17_RS14555.
- 3-methylbutanoyl-ACP,isovaleryl-ACP + H+ + Malonyl-[acyl-carrier protein] → 5-methyl-3-oxo-hexanoyl-ACP + acyl carrier protein + CO2 in the cytoplasm. 3-methylbutanoyl-ACPmalonyl-[acyl-carrier-protein] C-acyltransferase (decarboxylating) (EC 2.3.1.41), encoded by (KPNIH17_RS08000 or KPNIH17_RS09795) and KPNIH17_RS09775.
- 5-methyl-3-oxo-hexanoyl-ACP + H+ + NADPH ⇌ 5-methyl-3-hydroxy-hexanoyl-ACP + NADP+ in the cytoplasm. 5-methyl-3-oxo-hexanoyl-ACPNADP+ oxidoreductase (EC 1.1.1.100), encoded by KPNIH17_RS09785 or KPNIH17_RS24500 or KPNIH17_RS21270 or KPNIH17_RS25645 or KPNIH17_RS14555.
- 5-methyl-3-hydroxy-hexanoyl-ACP → 5-methyl-trans-hex-2-enoyl-ACP + H2O in the cytoplasm. 5-methyl-3-hydroxy-hexanoyl-ACP hydro-lyase (EC 4.2.1.59), no gene assigned.
- 5-methyl-trans-hex-2-enoyl-ACP + H+ + NADH → 5-methyl-hexanoyl-ACP + NAD+ in the cytoplasm. 5-methyl-trans-hex-2-enoyl-ACPNAD+ oxidoreductase (A-specific) (EC 1.3.1.9), encoded by KPNIH17_RS07260.
- 5-methyl-hexanoyl-ACP + H+ + Malonyl-[acyl-carrier protein] → 7-methyl-3-oxo-octanoyl-ACP + acyl carrier protein + CO2 in the cytoplasm. 5-methyl-hexanoyl-ACPmalonyl-[acyl-carrier-protein] C-acyltransferase (decarboxylating) (EC 2.3.1.41), encoded by KPNIH17_RS09775 and (KPNIH17_RS08000 or KPNIH17_RS09795).
- 7-methyl-3-oxo-octanoyl-ACP + H+ + NADPH ⇌ 7-methyl-3-hydroxy-octanoyl-ACP + NADP+ in the cytoplasm. 7-methyl-3-oxo-octanoyl-ACPNADP+ oxidoreductase (EC 1.1.1.100), encoded by KPNIH17_RS14555 or KPNIH17_RS09785 or KPNIH17_RS24500 or KPNIH17_RS21270 or KPNIH17_RS25645.
- 7-methyl-3-hydroxy-octanoyl-ACP → 7-methyl-trans-oct-2-enoyl-ACP + H2O in the cytoplasm. 7-methyl-3-hydroxy-octanoyl-ACP hydro-lyase (EC 4.2.1.59), no gene assigned.
- 7-methyl-trans-oct-2-enoyl-ACP + H+ + NADH → 7-methyl-octanoyl-ACP + NAD+ in the cytoplasm. 7-methyl-trans-oct-2-enoyl-ACPNAD+ oxidoreductase (A-specific) (EC 1.3.1.9), encoded by KPNIH17_RS07260.
- 7-methyl-octanoyl-ACP + H+ + Malonyl-[acyl-carrier protein] → 9-methyl-3-oxo-decanoyl-ACP + acyl carrier protein + CO2 in the cytoplasm. 7-methyl-octanoyl-ACPmalonyl-[acyl-carrier-protein] C-acyltransferase (decarboxylating) (EC 2.3.1.41), encoded by KPNIH17_RS09775 and (KPNIH17_RS09795 or KPNIH17_RS08000).
- 9-methyl-3-oxo-decanoyl-ACP + H+ + NADPH ⇌ 9-methyl-3-hydroxy-decanoyl-ACP + NADP+ in the cytoplasm. 9-methyl-3-oxo-decanoyl-ACPNADP+ oxidoreductase (EC 1.1.1.100), encoded by KPNIH17_RS21270 or KPNIH17_RS09785 or KPNIH17_RS25645 or KPNIH17_RS24500 or KPNIH17_RS14555.
- 9-methyl-3-hydroxy-decanoyl-ACP → 9-methyl-trans-dec-2-enoyl-ACP + H2O in the cytoplasm. 9-methyl-3-hydroxy-decanoyl-ACP hydro-lyase (EC 4.2.1.59), no gene assigned.
- 9-methyl-trans-dec-2-enoyl-ACP + H+ + NADH → 9-methyl-decanoyl-ACP + NAD+ in the cytoplasm. 9-methyl-trans-dec-2-enoyl-ACPNAD+ oxidoreductase (A-specific) (EC 1.3.1.9), encoded by KPNIH17_RS07260.
- 9-methyl-decanoyl-ACP + H+ + Malonyl-[acyl-carrier protein] → 11-methyl-3-oxo-dodecanoyl-ACP + acyl carrier protein + CO2 in the cytoplasm. 9-methyl-decanoyl-ACPmalonyl-[acyl-carrier-protein] C-acyltransferase (decarboxylating) (EC 2.3.1.41), encoded by (KPNIH17_RS09795 or KPNIH17_RS08000) and KPNIH17_RS09775.
- 11-methyl-3-oxo-dodecanoyl-ACP + H+ + NADPH ⇌ 11-methyl-3-hydroxy-dodecanoyl-ACP + NADP+ in the cytoplasm. 11-methyl-3-oxo-dodecanoyl-ACPNADP+ oxidoreductase (EC 1.1.1.100), encoded by KPNIH17_RS14555 or KPNIH17_RS25645 or KPNIH17_RS09785 or KPNIH17_RS21270 or KPNIH17_RS24500.
- 11-methyl-3-hydroxy-dodecanoyl-ACP → 11-methyl-trans-dodec-2-enoyl-ACP + H2O in the cytoplasm. 11-methyl-3-hydroxy-dodecanoyl-ACP hydro-lyase (EC 4.2.1.59), no gene assigned.
- 11-methyl-trans-dodec-2-enoyl-ACP + H+ + NADH → 11-methyl-dodecanoyl-ACP + NAD+ in the cytoplasm. 11-methyl-trans-dodec-2-enoyl-ACPNAD+ oxidoreductase (A-specific) (EC 1.3.1.9), encoded by KPNIH17_RS07260.
- 2-methylbutanoyl-ACP,2-methylbutyryl-ACP + H+ + Malonyl-[acyl-carrier protein] → 4-methyl-3-oxo-hexanoyl-ACP + acyl carrier protein + CO2 in the cytoplasm. 4-methyl-3-oxo-hexanoyl-ACPmalonyl-[acyl-carrier-protein] C-acyltransferase (decarboxylating) (EC 2.3.1.41), encoded by KPNIH17_RS09775 and (KPNIH17_RS09795 or KPNIH17_RS08000).
- 4-methyl-3-oxo-hexanoyl-ACP + H+ + NADPH ⇌ 4-methyl-3-hydroxy-hexanoyl-ACP + NADP+ in the cytoplasm. 4-methyl-3-oxo-hexanoyl-ACPNADP+ oxidoreductase (EC 1.1.1.100), encoded by KPNIH17_RS24500 or KPNIH17_RS09785 or KPNIH17_RS21270 or KPNIH17_RS25645 or KPNIH17_RS14555.
- 4-methyl-3-hydroxy-hexanoyl-ACP → 4-methyl-trans-hex-2-enoyl-ACP + H2O in the cytoplasm. 4-methyl-3-hydroxy-hexanoyl-ACP hydro-lyase (EC 4.2.1.59), no gene assigned.
- 4-methyl-trans-hex-2-enoyl-ACP + H+ + NADH → 4-methyl-hexanoyl-ACP + NAD+ in the cytoplasm. 4-methyl-trans-hex-2-enoyl-ACPNAD+ oxidoreductase (A-specific) (EC 1.3.1.9), encoded by KPNIH17_RS07260.
- 4-methyl-hexanoyl-ACP + H+ + Malonyl-[acyl-carrier protein] → 6-methyl-3-oxo-octanoyl-ACP + acyl carrier protein + CO2 in the cytoplasm. 4-methyl-hexanoyl-ACPmalonyl-[acyl-carrier-protein] C-acyltransferase (decarboxylating) (EC 2.3.1.41), encoded by (KPNIH17_RS08000 or KPNIH17_RS09795) and KPNIH17_RS09775.
- 6-methyl-3-oxo-octanoyl-ACP + H+ + NADPH ⇌ 6-methyl-3-hydroxy-octanoyl-ACP + NADP+ in the cytoplasm. 6-methyl-3-oxo-octanoyl-ACPNADP+ oxidoreductase (EC 1.1.1.100), encoded by KPNIH17_RS09785 or KPNIH17_RS21270 or KPNIH17_RS24500 or KPNIH17_RS25645 or KPNIH17_RS14555.
- 6-methyl-3-hydroxy-octanoyl-ACP → 6-methyl-trans-oct-2-enoyl-ACP + H2O in the cytoplasm. 6-methyl-3-hydroxy-octanoyl-ACP hydro-lyase (EC 4.2.1.59), no gene assigned.
- 6-methyl-trans-oct-2-enoyl-ACP + H+ + NADH → 6-methyl-octanoyl-ACP + NAD+ in the cytoplasm. 6-methyl-trans-oct-2-enoyl-ACPNAD+ oxidoreductase (A-specific) (EC 1.3.1.9), encoded by KPNIH17_RS07260.
- 6-methyl-octanoyl-ACP + H+ + Malonyl-[acyl-carrier protein] → 8-methyl-3-oxo-decanoyl-ACP + acyl carrier protein + CO2 in the cytoplasm. 6-methyl-octanoyl-ACPmalonyl-[acyl-carrier-protein] C-acyltransferase (decarboxylating) (EC 2.3.1.41), encoded by KPNIH17_RS09775 and (KPNIH17_RS09795 or KPNIH17_RS08000).
- 8-methyl-3-oxo-decanoyl-ACP + H+ + NADPH ⇌ 8-methyl-3-hydroxy-decanoyl-ACP + NADP+ in the cytoplasm. 8-methyl-3-oxo-decanoyl-ACPNADP+ oxidoreductase (EC 1.1.1.100), encoded by KPNIH17_RS09785 or KPNIH17_RS25645 or KPNIH17_RS21270 or KPNIH17_RS24500 or KPNIH17_RS14555.
- 8-methyl-3-hydroxy-decanoyl-ACP → 8-methyl-trans-dec-2-enoyl-ACP + H2O in the cytoplasm. 8-methyl-3-hydroxy-decanoyl-ACP hydro-lyase (EC 4.2.1.59), no gene assigned.
- 8-methyl-trans-dec-2-enoyl-ACP + H+ + NADH → 8-methyl-decanoyl-ACP + NAD+ in the cytoplasm. 8-methyl-trans-dec-2-enoyl-ACPNAD+ oxidoreductase (A-specific) (EC 1.3.1.9), encoded by KPNIH17_RS07260.
- 8-methyl-decanoyl-ACP + H+ + Malonyl-[acyl-carrier protein] → 10-methyl-3-oxo-dodecanoyl-ACP + acyl carrier protein + CO2 in the cytoplasm. 8-methyl-decanoyl-ACPmalonyl-[acyl-carrier-protein] C-acyltransferase (decarboxylating) (EC 2.3.1.41), encoded by KPNIH17_RS09775 and (KPNIH17_RS09795 or KPNIH17_RS08000).
- 10-methyl-3-oxo-dodecanoyl-ACP + H+ + NADPH ⇌ 10-methyl-3-hydroxy-dodecanoyl-ACP + NADP+ in the cytoplasm. 10-methyl-3-oxo-dodecanoyl-ACPNADP+ oxidoreductase (EC 1.1.1.100), encoded by KPNIH17_RS09785 or KPNIH17_RS24500 or KPNIH17_RS21270 or KPNIH17_RS25645 or KPNIH17_RS14555.
- 10-methyl-3-hydroxy-dodecanoyl-ACP → 10-methyl-trans-dodec-2-enoyl-ACP + H2O in the cytoplasm. 10-methyl-3-hydroxy-dodecanoyl-ACP hydro-lyase (EC 4.2.1.59), no gene assigned.
- 10-methyl-trans-dodec-2-enoyl-ACP + H+ + NADH → 10-methyl-dodecanoyl-ACP + NAD+ in the cytoplasm. 10-methyl-trans-dodec-2-enoyl-ACPNAD+ oxidoreductase (A-specific) (EC 1.3.1.9), encoded by KPNIH17_RS07260.
- 4-methyl-pentanoyl-ACP + H+ + Malonyl-[acyl-carrier protein] → 6-methyl-3-oxo-heptanoyl-ACP + acyl carrier protein + CO2 in the cytoplasm. 4-methyl-pentanoyl-ACPmalonyl-[acyl-carrier-protein] C-acyltransferase (decarboxylating) (EC 2.3.1.41), encoded by (KPNIH17_RS09795 or KPNIH17_RS08000) and KPNIH17_RS09775.
- 6-methyl-3-oxo-heptanoyl-ACP + H+ + NADPH ⇌ 6-methyl-3-hydroxy-heptanoyl-ACP + NADP+ in the cytoplasm. 6-methyl-3-oxo-heptanoyl-ACPNADP+ oxidoreductase (EC 1.1.1.100), encoded by KPNIH17_RS14555 or KPNIH17_RS21270 or KPNIH17_RS09785 or KPNIH17_RS24500 or KPNIH17_RS25645.
- Butyryl-ACP (n-C4:0ACP) + H+ + Malonyl-[acyl-carrier protein] → 3-Oxohexanoyl-[acyl-carrier protein] + acyl carrier protein + CO2 in the cytoplasm. 3-oxoacyl-[acyl-carrier-protein] synthase (n-C6:0) (EC 2.3.1.41), encoded by ((KPNIH17_RS09795 or KPNIH17_RS08000) and KPNIH17_RS09775) or KPNIH17_RS26515.
- 3-Oxohexanoyl-[acyl-carrier protein] + H+ + NADPH ⇌ (R)-3-Hydroxyhexanoyl-[acyl-carrier protein] + NADP+ in the cytoplasm. 3-oxoacyl-[acyl-carrier-protein] reductase (n-C6:0) (EC 1.1.1.100), encoded by KPNIH17_RS14555 or KPNIH17_RS09785 or KPNIH17_RS24500 or KPNIH17_RS21270 or KPNIH17_RS25645.
- (R)-3-Hydroxyhexanoyl-[acyl-carrier protein] → H2O + trans-Hex-2-enoyl-[acyl-carrier protein] in the cytoplasm. 3-hydroxyacyl-[acyl-carrier-protein] dehydratase (n-C6:0) (EC 4.2.1.59), no gene assigned.
- H+ + NADH + trans-Hex-2-enoyl-[acyl-carrier protein] → Hexanoyl-ACP (n-C6:0ACP) + NAD+ in the cytoplasm. enoyl-[acyl-carrier-protein] reductase (NADH) (n-C6:0) (EC 1.3.1.9), encoded by KPNIH17_RS07260.
- H+ + Hexanoyl-ACP (n-C6:0ACP) + Malonyl-[acyl-carrier protein] → 3-Oxooctanoyl-[acyl-carrier protein] + acyl carrier protein + CO2 in the cytoplasm. 3-oxoacyl-[acyl-carrier-protein] synthase (n-C8:0) (EC 2.3.1.41), encoded by (KPNIH17_RS09775 and (KPNIH17_RS09795 or KPNIH17_RS08000)) or KPNIH17_RS26515.
- 3-Oxooctanoyl-[acyl-carrier protein] + H+ + NADPH ⇌ (R)-3-Hydroxyoctanoyl-[acyl-carrier protein] + NADP+ in the cytoplasm. 3-oxoacyl-[acyl-carrier-protein] reductase (n-C8:0) (EC 1.1.1.100), encoded by KPNIH17_RS14555 or KPNIH17_RS09785 or KPNIH17_RS21270 or KPNIH17_RS24500 or KPNIH17_RS25645.
- (R)-3-Hydroxyoctanoyl-[acyl-carrier protein] → H2O + trans-Oct-2-enoyl-[acyl-carrier protein] in the cytoplasm. 3-hydroxyacyl-[acyl-carrier-protein] dehydratase (n-C8:0) (EC 4.2.1.59), no gene assigned.
- H+ + NADH + trans-Oct-2-enoyl-[acyl-carrier protein] → NAD+ + Octanoyl-ACP (n-C8:0ACP) in the cytoplasm. enoyl-[acyl-carrier-protein] reductase (NADH) (n-C8:0) (EC 1.3.1.9), encoded by KPNIH17_RS07260.
- 6-methyl-heptanoyl-ACP + H+ + Malonyl-[acyl-carrier protein] → 8-methyl-3-oxo-nonanoyl-ACP + acyl carrier protein + CO2 in the cytoplasm. 6-methyl-heptanoyl-ACPmalonyl-[acyl-carrier-protein] C-acyltransferase (decarboxylating) (EC 2.3.1.41), encoded by (KPNIH17_RS08000 or KPNIH17_RS09795) and KPNIH17_RS09775.
- 8-methyl-3-oxo-nonanoyl-ACP + H+ + NADPH ⇌ 8-methyl-3-hydroxy-nonanoyl-ACP + NADP+ in the cytoplasm. 8-methyl-3-oxo-nonanoyl-ACPNADP+ oxidoreductase (EC 1.1.1.100), encoded by KPNIH17_RS25645 or KPNIH17_RS09785 or KPNIH17_RS21270 or KPNIH17_RS24500 or KPNIH17_RS14555.
- 8-methyl-nonanoyl-ACP + H+ + Malonyl-[acyl-carrier protein] → 10-methyl-3-oxo-undecanoyl-ACP + acyl carrier protein + CO2 in the cytoplasm. 8-methyl-nonanoyl-ACPmalonyl-[acyl-carrier-protein] C-acyltransferase (decarboxylating) (EC 2.3.1.41), encoded by KPNIH17_RS09775 and (KPNIH17_RS09795 or KPNIH17_RS08000).
- 10-methyl-3-oxo-undecanoyl-ACP + H+ + NADPH ⇌ 10-methyl-3-hydroxy-undecanoyl-ACP + NADP+ in the cytoplasm. 10-methyl-3-oxo-undecanoyl-ACPNADP+ oxidoreductase (EC 1.1.1.100), encoded by KPNIH17_RS14555 or KPNIH17_RS25645 or KPNIH17_RS09785 or KPNIH17_RS21270 or KPNIH17_RS24500.
- Acetyl-ACP + H+ + Malonyl-[acyl-carrier protein] → acyl carrier protein + Acetoacetyl-ACP + CO2 in the cytoplasm. beta-ketoacyl-ACP synthase (EC 2.3.1.41), encoded by ((KPNIH17_RS08000 or KPNIH17_RS09795) and KPNIH17_RS09775) or KPNIH17_RS26515.
- Acetoacetyl-ACP + H+ + NADPH ⇌ (3R)-3-Hydroxyacyl-[acyl-carrier protein] + NADP+ in the cytoplasm. 3-oxoacyl-[acyl-carrier-protein] reductase (n-C4:0) (EC 1.1.1.100), encoded by KPNIH17_RS14555 or KPNIH17_RS24500 or KPNIH17_RS09785 or KPNIH17_RS21270 or KPNIH17_RS25645.
- (3R)-3-Hydroxyacyl-[acyl-carrier protein] → But-2-enoyl-[acyl-carrier protein] + H2O in the cytoplasm. 3-hydroxyacyl-[acyl-carrier-protein] dehydratase (n-C4:0) (EC 4.2.1.59), no gene assigned.
- But-2-enoyl-[acyl-carrier protein] + H+ + NADH → Butyryl-ACP (n-C4:0ACP) + NAD+ in the cytoplasm. enoyl-[acyl-carrier-protein] reductase (NADH) (n-C4:0) (EC 1.3.1.9), encoded by KPNIH17_RS07260.
- 12-methyl-trans-tridec-2-enoyl-ACP + H+ + NADH → 12-methyl-tridecanoyl-ACP + NAD+ in the cytoplasm. 12-methyl-trans-tridec-2-enoyl-ACPNAD+ oxidoreductase (A-specific) (EC 1.3.1.9), encoded by KPNIH17_RS07260.
- 14-methyl-trans-pentadec-2-enoyl-ACP + H+ + NADH → 14-methyl-pentadecanoyl-ACP + NAD+ in the cytoplasm. 14-methyl-trans-pentadec-2-enoyl-ACPNAD+ oxidoreductase (A-specific) (EC 1.3.1.9), encoded by KPNIH17_RS07260.
- H+ + NADH + trans-Hexadec-2-enoyl-[acyl-carrier protein] → NAD+ + Palmitoyl-ACP (n-C16:0ACP) in the cytoplasm. enoyl-[acyl-carrier-protein] reductase (NADH) (n-C16:0) (EC 1.3.1.9), encoded by KPNIH17_RS07260.
- 4-methyl-trans-pent-2-enoyl-ACP + H+ + NADH → 4-methyl-pentanoyl-ACP + NAD+ in the cytoplasm. 4-methyl-trans-pent-2-enoyl-ACPNAD+ oxidoreductase (A-specific) (EC 1.3.1.9), encoded by KPNIH17_RS07260.
- 6-methyl-trans-hept-2-enoyl-ACP + H+ + NADH → 6-methyl-heptanoyl-ACP + NAD+ in the cytoplasm. 6-methyl-trans-hept-2-enoyl-ACPNAD+ oxidoreductase (A-specific) (EC 1.3.1.9), encoded by KPNIH17_RS07260.
- 8-methyl-trans-non-2-enoyl-ACP + H+ + NADH → 8-methyl-nonanoyl-ACP + NAD+ in the cytoplasm. 8-methyl-trans-non-2-enoyl-ACPNAD+ oxidoreductase (A-specific) (EC 1.3.1.9), encoded by KPNIH17_RS07260.
- 2-Methylprop-2-enoyl-CoA + H2O → (S)-3-Hydroxyisobutyryl-CoA in the cytoplasm. 3-hydroxyacyl-CoA dehydratase (3-hydroxyisobutyryl-CoA) (EC 4.2.1.17), encoded by KPNIH17_RS26465 or KPNIH17_RS05015.
- 2-methylcrotonoyl-CoA(4-) + H2O ⇌ (2S,3S)-3-hydroxy-2-methylbutanoyl-CoA(4-) in the cytoplasm. 2-Methylprop-2-enoyl-CoA (2-Methylbut-2-enoyl-CoA) (EC 4.2.1.17), encoded by KPNIH17_RS05015 or KPNIH17_RS26465.
- (2S,3S)-3-hydroxy-2-methylbutanoyl-CoA(4-) + NAD+ ⇌ 2-methylacetoacetyl-CoA(4-) + H+ + NADH in the cytoplasm. 3-hydroxyacyl-CoA dehydrogenase (2-Methylacetoacetyl-CoA) (EC 1.1.1.35), encoded by ((KPNIH17_RS05015 or KPNIH17_RS11560 or KPNIH17_RS26465 or WP_071526697.1) and unknown gene) or KPNIH17_RS05015 or WP_071526697.1 or KPNIH17_RS26465 or KPNIH17_RS11560.
- ATP + CoA + tetradecanoate (n-C14:0) → AMP + Diphosphate + Tetradecanoyl-CoA (n-C14:0CoA) in the cytoplasm. Fatty-Acid- Coenzyme A Ligase (Tetradecanoate) (EC 6.2.1.3), encoded by WP_002910904.1 or WP_004150815.1 or KPNIH17_RS15660.
- FAD + Tetradecanoyl-CoA (n-C14:0CoA) ⇌ FADH2 + trans-Tetradec-2-enoyl-CoA in the cytoplasm. acyl-CoA dehydrogenase (tetradecanoyl-CoA) (EC 1.3.3.6, 1.3.8.7, 1.3.8.8), encoded by KPNIH17_RS21925 or WP_004151338.1.
- (S)-3-Hydroxytetradecanoyl-CoA ⇌ H2O + trans-Tetradec-2-enoyl-CoA in the cytoplasm. 3-hydroxyacyl-CoA dehydratase (3-hydroxytetradecanoyl-CoA) (EC 4.2.1.17), encoded by KPNIH17_RS05015 or KPNIH17_RS26465.
- ATP + CoA + Hexadecanoate (n-C16:0) → AMP + Palmitoyl-CoA (n-C16:0CoA) + Diphosphate in the cytoplasm. C160 Fatty Acid Activation (EC 6.2.1.3), encoded by WP_002910904.1 or WP_004150815.1 or KPNIH17_RS15660.
- FAD + Palmitoyl-CoA (n-C16:0CoA) ⇌ FADH2 + trans-Hexadec-2-enoyl-CoA in the cytoplasm. acyl-CoA dehydrogenase (hexadecanoyl-CoA) (EC 1.3.3.6, 1.3.8.7, 1.3.8.8), encoded by KPNIH17_RS21925 or WP_004151338.1.
- (S)-3-Hydroxyhexadecanoyl-CoA ⇌ H2O + trans-Hexadec-2-enoyl-CoA in the cytoplasm. 3-hydroxyacyl-CoA dehydratase (3-hydroxyhexadecanoyl-CoA) (EC 4.2.1.17), encoded by KPNIH17_RS26465 or KPNIH17_RS05015.
- ATP + CoA + Hexadecenoate (n-C16:1) ⇌ AMP + Hexadecenoyl-CoA (n-C16:1CoA) + Diphosphate in the cytoplasm. Fatty-Acid- Coenzyme A Ligase (Hexadecenoate), encoded by WP_002910904.1 or WP_004150815.1 or KPNIH17_RS15660.
- ATP + CoA + octadecanoate (n-C18:0) → AMP + Diphosphate + Stearoyl-CoA (n-C18:0CoA) in the cytoplasm. C180 Fatty Acid Activation (EC 6.2.1.3), encoded by WP_002910904.1 or KPNIH17_RS15660 or WP_004150815.1.
- ATP + CoA + octadecenoate (n-C18:1) → AMP + Octadecenoyl-CoA (n-C18:1CoA) + Diphosphate in the cytoplasm. C181 Fatty Acid Activation (EC 6.2.1.3), encoded by WP_004150815.1 or KPNIH17_RS15660 or WP_002910904.1.
- ATP + CoA + Fatty acid (Anteiso-C15:0) ⇌ fa4coa,Anteiso-C15:0 CoA Anteisopentadecanoyl-CoA + AMP + Diphosphate in the cytoplasm. fatty-acid--CoA ligase (ANTEISO15) (EC 6.2.1.3), encoded by WP_002910904.1 or KPNIH17_RS15660 or WP_004150815.1.
- ATP + CoA + Fatty acid (Anteiso-C17:0) ⇌ fa12coa,Anteiso-C17:0 CoA Anteisoheptadecanoyl-CoA + AMP + Diphosphate in the cytoplasm. fatty-acid--CoA ligase (ANTEISO17) (EC 6.2.1.3), encoded by WP_004150815.1 or KPNIH17_RS15660 or WP_002910904.1.
- ATP + CoA + Fatty acid (Iso-C14:0) ⇌ AMP + fa1coa,Iso-C14:0 CoA Isotetradecanoyl-CoA + Diphosphate in the cytoplasm. fatty-acid--CoA ligase (ISO14) (EC 6.2.1.3), encoded by KPNIH17_RS15660 or WP_004150815.1 or WP_002910904.1.
- ATP + CoA + Fatty acid (Iso-C15:0) ⇌ AMP + fa3coa,Iso-C15:0 CoA Isopentadecanoyl-CoA + Diphosphate in the cytoplasm. fatty-acid--CoA ligase (ISO15) (EC 6.2.1.3), encoded by WP_002910904.1 or WP_004150815.1 or KPNIH17_RS15660.
- ATP + CoA + Fatty acid (iso-C16:0) ⇌ AMP + fa6coa,Iso-C16:0 CoA Isohexadecanoyl-CoA + Diphosphate in the cytoplasm. fatty-acid--CoA ligase (ISO16) (EC 6.2.1.3), encoded by WP_004150815.1 or KPNIH17_RS15660 or WP_002910904.1.
- ATP + CoA + Fatty acid (Iso-C17:0) ⇌ AMP + fa11coa, Iso-C17:0 CoA Isoheptadecanoyl-CoA + Diphosphate in the cytoplasm. fatty-acid--CoA ligase (ISO17) (EC 6.2.1.3), encoded by KPNIH17_RS15660 or WP_004150815.1 or WP_002910904.1.
- Acetoacetyl-CoA + H+ + NADH ⇌ (S)-3-hydroxybutanoyl-CoA(4-) + NAD+ in the cytoplasm. 3-hydroxyacyl-CoA dehydrogenase (acetoacetyl-CoA) (EC 1.1.1.35), encoded by ((KPNIH17_RS05015 or KPNIH17_RS26465 or WP_071526697.1 or KPNIH17_RS11560) and unknown gene) or KPNIH17_RS26465 or WP_071526697.1 or KPNIH17_RS11560 or KPNIH17_RS05015.
- (S)-3-hydroxybutanoyl-CoA(4-) ⇌ crotonoyl-CoA(4-) + H2O in the cytoplasm. 3-hydroxyacyl-CoA dehydratase (3-hydroxybutanoyl-CoA) (EC 4.2.1.17), encoded by KPNIH17_RS26465 or KPNIH17_RS05015.
- 3-Oxohexanoyl-CoA + H+ + NADH ⇌ (S)-3-Hydroxyhexanoyl-CoA + NAD+ in the cytoplasm. 3-hydroxyacyl-CoA dehydrogenase (3-oxohexanoyl-CoA) (EC 1.1.1.35), encoded by ((KPNIH17_RS26465 or WP_071526697.1 or KPNIH17_RS11560 or KPNIH17_RS05015) and unknown gene) or KPNIH17_RS05015 or KPNIH17_RS26465 or WP_071526697.1 or KPNIH17_RS11560.
- 3-Oxooctanoyl-CoA + H+ + NADH ⇌ (S)-3-Hydroxyoctanoyl-CoA + NAD+ in the cytoplasm. 3-hydroxyacyl-CoA dehydrogenase (3-oxooctanoyl-CoA) (EC 1.1.1.35), encoded by (unknown gene and (KPNIH17_RS05015 or KPNIH17_RS26465 or WP_071526697.1 or KPNIH17_RS11560)) or KPNIH17_RS05015 or KPNIH17_RS11560 or KPNIH17_RS26465 or WP_071526697.1.
- 3-Oxodecanoyl-CoA + H+ + NADH ⇌ (S)-3-Hydroxydecanoyl-CoA + NAD+ in the cytoplasm. 3-hydroxyacyl-CoA dehydrogenase (3-oxodecanoyl-CoA) (EC 1.1.1.35), encoded by ((KPNIH17_RS05015 or KPNIH17_RS11560 or WP_071526697.1 or KPNIH17_RS26465) and unknown gene) or KPNIH17_RS11560 or WP_071526697.1 or KPNIH17_RS26465 or KPNIH17_RS05015.
- 3-Oxododecanoyl-CoA + H+ + NADH ⇌ (S)-3-Hydroxydodecanoyl-CoA + NAD+ in the cytoplasm. 3-hydroxyacyl-CoA dehydrogenase (3-oxododecanoyl-CoA) (EC 1.1.1.35), encoded by (unknown gene and (KPNIH17_RS11560 or KPNIH17_RS26465 or WP_071526697.1 or KPNIH17_RS05015)) or KPNIH17_RS05015 or KPNIH17_RS11560 or KPNIH17_RS26465 or WP_071526697.1.
- 3-Oxotetradecanoyl-CoA + H+ + NADH ⇌ (S)-3-Hydroxytetradecanoyl-CoA + NAD+ in the cytoplasm. 3-hydroxyacyl-CoA dehydrogenase (3-oxotetradecanoyl-CoA) (EC 1.1.1.35), encoded by ((KPNIH17_RS11560 or WP_071526697.1 or KPNIH17_RS26465 or KPNIH17_RS05015) and unknown gene) or KPNIH17_RS11560 or KPNIH17_RS26465 or WP_071526697.1 or KPNIH17_RS05015.
- 3-oxopalmitoyl-CoA(4-) + H+ + NADH ⇌ (S)-3-Hydroxyhexadecanoyl-CoA + NAD+ in the cytoplasm. 3-hydroxyacyl-CoA dehydrogenase (3-oxohexadecanoyl-CoA) (EC 1.1.1.35), encoded by ((KPNIH17_RS11560 or KPNIH17_RS26465 or WP_071526697.1 or KPNIH17_RS05015) and unknown gene) or WP_071526697.1 or KPNIH17_RS26465 or KPNIH17_RS11560 or KPNIH17_RS05015.
- (3S)-3-Hydroxyadipyl-CoA + NAD+ → H+ + NADH + 3-Oxoadipyl-CoA in the cytoplasm. 3-hydroxyadipyl-CoA dehydrogenase (NADH) (EC 1.1.1.35), encoded by (unknown gene and (KPNIH17_RS05015 or KPNIH17_RS11560 or WP_071526697.1 or KPNIH17_RS26465)) or KPNIH17_RS26465 or WP_071526697.1 or KPNIH17_RS11560 or KPNIH17_RS05015.
- docosanoylcoa + H2O ⇌ CoA + Behenic acid + H+ in the cytoplasm. Palmitoyl Coenzyme A Hydrolase, encoded by WP_004151123.1 or KPNIH17_RS27110.
- H2O + tetracosanoyl-CoA (n-C24:0CoA) ⇌ CoA + H+ + lignocerate in the cytoplasm. Palmitoyl Coenzyme A Hydrolase (EC 3.1.2.2), encoded by WP_004151123.1 or KPNIH17_RS27110.
- H2O + nervonyl coenzyme A ⇌ CoA + H+ + nervonate in the cytoplasm. RE3237, encoded by KPNIH17_RS27110 or WP_004151123.1.
- 11-cis-eicosenoyl-CoA + H2O ⇌ Eicosenoic acid + CoA + H+ in the cytoplasm. RE3238, encoded by WP_004151123.1 or KPNIH17_RS27110.
- cis-13-docosenoyl-CoA + H2O ⇌ CoA + docosenoic acid (C22:1) + H+ in the cytoplasm. RE3239, encoded by KPNIH17_RS27110 or WP_004151123.1.

Genes: KPNIH17_RS14555, KPNIH17_RS09785, KPNIH17_RS25645, KPNIH17_RS21270, KPNIH17_RS24500, KPNIH17_RS09775, KPNIH17_RS08000, KPNIH17_RS09795, KPNIH17_RS26515, KPNIH17_RS21925, WP_004151338.1, KPNIH17_RS07260, KPNIH17_RS26465, KPNIH17_RS05015, WP_002910904.1, WP_004150815.1, KPNIH17_RS15660, WP_071526697.1, KPNIH17_RS11560, WP_004151123.1, KPNIH17_RS27110